2173.0 (lanl/friendlyNets): Methane metabolism
Organism: Methanobrevibacter smithii
23 reactions and 35 genes.
The model file names no subsystems; reactions are grouped by the subsystem or pathway that their identifiers have in BiGG, VMH, KEGG or MetaCyc, so a group may be only a fragment of its pathway.

1. D-Fructose-1,6-bisphosphate 1-phosphohydrolase (rxn00549_c0), EC 3.1.3.11
   D-fructose-1,6-bisphosphate + H2O => D-fructose-6-phosphate + Phosphate  (cytosol)
   Genes: BDF81451.1

2. D-arabino-hex-3-ulose-6-phosphate isomerase (rxn03644_c0), EC 5.3.1.27
   D-arabino-6-Phospho-hex-3-ulose <=> D-fructose-6-phosphate  (cytosol)
   Genes: BDF83018.1

3. (2R)-O-phospho-3-sulfolactate sulfo-lyase (rxn07307_c0), EC 4.4.1.19
   Phosphoenolpyruvate + Sulfite => (2R)-Phosphosulfolactate  (cytosol)
   Genes: BDF81975.1

4. rxn11858 (rxn11858_c0), EC 4.1.3.-
   H2O + Acetyl-CoA + 2-Oxoadipate => (R)-(homo)2citrate + CoA + H+  (cytosol)
   Genes: BDF83048.1

5. (R)-(homo)2citrate dehydratase (rxn10595_c0), EC 4.2.1.114
   (R)-(homo)2citrate <=> H2O + cis-(homo)2aconitate  (cytosol)
   Genes: BDF82468.1 or BDF83047.1

6. cis-(homo)2aconitate hydrolase (rxn10468_c0), EC 4.2.1.114
   cis-(homo)2aconitate + H2O <=> (-)threo-iso(homo)2citrate  (cytosol)
   Genes: BDF82468.1 or BDF83047.1

7. (-)-threo-iso(homo)2-citrate:NAD+ oxidoreductase (decarboxylating) (rxn39886_c0)
   NAD + (-)threo-iso(homo)2citrate <=> NADH + CO2 + 2-Oxopimelate  (cytosol)
   Genes: BDF81688.1

8. rxn11859 (rxn11859_c0), EC 4.1.3.-
   2-Oxopimelate + H2O + Acetyl-CoA => CoA + H+ + (R)-(homo)3citrate  (cytosol)
   Genes: BDF83048.1

9. (R)-(homo)3citrate dehydratase (rxn10596_c0), EC 4.2.1.114
   (R)-(homo)3citrate <=> cis-(homo)3aconitate + H2O  (cytosol)
   Genes: BDF82468.1 or BDF83047.1

10. L-glutamate:coenzyme F420-0 ligase (GDP-forming) (rxn16236_c0), EC 6.3.2.31
   10-[(2S,3S,4R)-5-{[(1S)-1-carboxylatoethyl phosphonato]oxy}-2,3,4-trihydroxypentyl]-8-hydroxy- 2,4-dioxo-2H,3H,4H,10H-pyrimido[4,5-b]quinolin-3-ide + L-Glutamate + GTP => Coenzyme F420-1 + Phosphate + GDP + H+  (cytosol)
   Genes: BDF82600.1

11. L-glutamate:coenzyme F420-1 ligase (GDP-forming) (rxn16237_c0), EC 6.3.2.34
   L-Glutamate + GTP + Coenzyme F420-1 => Phosphate + GDP + H+ + Coenzyme F420  (cytosol)
   Genes: BDF82600.1

12. 5,10-Methylenetetrahydromethanopterin:coenzyme-F420 oxidoreductase (rxn03085_c0), EC 1.5.98.2, 1.5.99.11
   Reduced coenzyme F420 + 5,10-Methylenetetrahydromethanopterin <=> Coenzyme F420 + 5-Methyl-H4MPT  (cytosol)
   Genes: BDF81521.1

13. Hydrogen:Coenzyme F420 oxidoreductase (rxn06299_c0), EC 1.12.98.1
   Coenzyme F420 + H2 => Reduced coenzyme F420  (cytosol)
   Genes: BDF82743.1 or BDF82745.1 or BDF82742.1

14. 5,10-Methylenetetrahydromethanopterin:coenzyme-F420 oxidoreductase (rxn03079_c0), EC 1.12.98.2, 1.5.98.1, 1.5.99.9
   H+ + Coenzyme F420 + 5,10-Methylenetetrahydromethanopterin <=> Reduced coenzyme F420 + 5,10-Methenyltetrahydromethanopterin  (cytosol)
   Genes: BDF82828.1

15. hydrogen:N5,N10-methenyltetraydromethanopterin oxidoreductase (rxn06696_c0), EC 1.12.98.2
   5,10-Methenyltetrahydromethanopterin + H2 => H+ + 5,10-Methylenetetrahydromethanopterin  (cytosol)
   Genes: BDF81491.1

16. 5,10-Methenyltetrahydromethanopterin 10-hydrolase (decyclizing) (rxn02480_c0), EC 3.5.4.27
   H2O + 5,10-Methenyltetrahydromethanopterin <=> H+ + 5-Formyl-H4MPT  (cytosol)
   Genes: BDF82108.1

17. Formylmethanofuran:5,6,7,8-tetrahydromethanopterin 5-formyltransferase (rxn02431_c0), EC 2.3.1.101
   Methanofuran + 5-Formyl-H4MPT => Formylmethanofuran + H4MPT + H+  (cytosol)
   Genes: BDF81749.1 or BDF82716.1

18. 5-Methyl-5,6,7,8-tetrahydromethanopterin:2-mercaptoethanesulfonate 2-methyltransferas (rxn03020_c0), EC 2.1.1.86
   CoM + 5-Methyl-H4MPT <=> H4MPT + Methyl CoM  (cytosol)
   Genes: BDF82633.1 or BDF82634.1 or BDF82638.1 or BDF82637.1 or BDF82639.1 or BDF82635.1 or BDF82636.1 or BDF82632.1 or BDF83152.1

19. 2-(Methylthio)ethanesulfonate:N-(7-thioheptanoyl)-3-O-phosphothreonine S-(2-sulfoethyl)thiotransferase (rxn03127_c0), EC 2.8.4.1
   Methyl CoM + HTP <=> Methane + H+ + CoM-S-S-CoB  (cytosol)
   Genes: BDF82641.1 or BDF82640.1 or BDF82644.1

20. Coenzyme B:coenzyme M:methanophenazine oxidoreductase (rxn03126_c0), EC 1.8.98.1
   CoM-S-S-CoB + Dihydromethanophenazine + H+ => CoM + HTP + Methanophenazine  (cytosol)
   Genes: BDF82415.1 or BDF81978.1 or BDF82416.1 or BDF81977.1 or BDF81979.1 or BDF82967.1

21. (-)-threo-iso(homo)3-citrate:NAD+ oxidoreductase (decarboxylating) (rxn39887_c0)
   (-)threo-iso(homo)3citrate + NAD <=> 2-Oxosuberate + NADH + CO2  (cytosol)
   Genes: BDF81688.1

22. S-(hydroxymethyl)glutathione synthase (rxn04791_c0), EC 4.4.1.22
   GSH + Formaldehyde <=> S-(Hydroxymethyl)glutathione  (cytosol)

23. methanol:NAD+ oxidoreductase (rxn00430_c0), EC 1.1.1.244
   NADH + Formaldehyde + H+ => NAD + Methanol  (cytosol)

Genes: BDF81451.1, BDF81521.1, BDF82415.1, BDF81978.1, BDF82416.1, BDF81977.1, BDF81979.1, BDF82967.1, BDF81749.1, BDF82716.1, BDF81491.1, BDF82468.1, BDF83047.1, BDF81975.1, BDF82641.1, BDF82640.1, BDF82644.1, BDF82743.1, BDF82745.1, BDF82742.1, BDF82633.1, BDF82634.1, BDF82638.1, BDF82637.1, BDF82639.1, BDF82635.1, BDF82636.1, BDF82632.1, BDF83152.1, BDF83048.1, BDF83018.1, BDF82828.1, BDF82108.1, BDF82600.1, BDF81688.1